AGORA2 Bifidobacterium asteroides Hma3: NAD metabolism
Organism: Bifidobacterium asteroides Hma3
10 reactions and 8 genes.

- ATP + NAD+ -> ADP + H+ + NADP+ in the cytosol. NAD Kinase (EC 2.7.1.23), encoded by JF71_RS03480. Rhea 18632; KEGG R00104; MetaNetX MNXR101882.
- dTTP + NAD+ -> dTDP + H+ + NADP+ in the cytosol. NAD kinase (dTTP) (EC 2.7.1.23), encoded by JF71_RS03480. MetaNetX MNXR94325.
- H2O + Nicotinamide -> Nicotinate + Ammonium in the cytosol. nicotinamidase (EC 3.5.1.19), encoded by JF71_RS01160. MetaNetX MNXR83458.
- H+ + Nicotinate + 5-Phospho-alpha-D-ribose 1-diphosphate -> Nicotinate D-ribonucleotide + Diphosphate in the cytosol. NAPRTase (EC 2.4.2.11), encoded by JF71_RS01695. MetaNetX MNXR101910.
- ATP + H+ + Nicotinate D-ribonucleotide -> Deamino-NAD+ + Diphosphate in the cytosol. Nicotinate-Nucleotide Adenylyltransferase (EC 2.7.7.1, 2.7.7.18), encoded by JF71_RS03525. Rhea 22863; KEGG R03005; MetaNetX MNXR101978.
- ATP + Deamino-NAD+ + Ammonium -> AMP + H+ + NAD+ + Diphosphate in the cytosol. NAD synthase (nh3) (EC 6.3.1.5, 6.3.5.1), encoded by JF71_RS03435. Rhea 21191; KEGG R00189; MetaNetX MNXR101897.
- ATP + Deamino-NAD+ + L-glutamine + H2O -> AMP + L-glutamate + H+ + NAD+ + Diphosphate in the cytosol. NAD Synthase (Glutamine-Hydrolysing) (EC 6.3.5.1), encoded by JF71_RS03435. Rhea 24387; KEGG R00257; MetaNetX MNXR97678.
- 5,6-Dimethylbenzimidazole + Nicotinate D-ribonucleotide -> N1-(5-Phospho-alpha-D-ribosyl)-5,6-dimethylbenzimidazole + H+ + Nicotinate in the cytosol. Nicotinate-nucleotide dimethylbenzimidazole phosphoribosyltransferase (EC 2.4.2.21), no gene assigned. MetaNetX MNXR3837.
- NAD+ + NADPH <-> NADH + NADP+ in the cytosol. NAD(P) transhydrogenase (B-specific) (EC 1.6.1.1), encoded by (JF71_RS05780 or JF71_RS05785) or JF71_RS05790. MetaNetX MNXR3771.
- 2 H+ [extracellular space] + NADH [cytosol] + NADP+ [cytosol] -> 2 H+ [cytosol] + NAD+ [cytosol] + NADPH [cytosol]. NAD(P) transhydrogenase (EC 1.6.1.1), encoded by (JF71_RS05780 or JF71_RS05785) and JF71_RS05790. MetaNetX MNXR5035.

Genes: JF71_RS03480, JF71_RS03435, JF71_RS01695, JF71_RS01160, JF71_RS03525, JF71_RS05780, JF71_RS05785, JF71_RS05790